One subsystem of SRR9275157.asm1 (Gibbons-Lab/2021_microbiome_course_data), a genome-scale metabolic model of an organism or community that the file does not name: 17 reactions and 23 genes.
The model file names no subsystems; reactions are grouped by the subsystem or pathway that their identifiers have in BiGG, VMH, KEGG or MetaCyc, so a group may be only a fragment of its pathway.

- 3-Sulfino-L-alanine + 2-Oxoglutarate + H+ ⇌ 3-Sulfinopyruvate + L-Glutamate in the cytosol. 3-sulfino-alanine transaminase (irreversible) (EC 2.6.1.1), encoded by k141_143_29 or k141_75_20.
- Cys Gly + H2O → L-Cysteine + Glycine in the cytosol. Alanyl aminopeptidase (cys-gly) (EC 3.4.11.1, 3.4.11.2, 3.4.11.23, 3.4.13.-, 3.4.13.18), encoded by k141_129_20 or k141_133_17 or k141_16_23 or k141_64_28 or (k141_184_8 and k141_24_48).
- L-Cysteine + H2O → Hydrogen sulfide + Ammonium + Pyruvate in the cytosol. Cysteine Desulfhydrase (EC 4.4.1.1, 4.4.1.28, 4.4.1.8), encoded by k141_143_25 or k141_160_38.
- O-Acetyl-L-serine + Hydrogen sulfide → Acetate + L-Cysteine + H+ in the cytosol. Cysteine synthase (EC 2.5.1.47, 2.5.1.65), encoded by k141_160_38 or k141_46_49.
- L-Cysteine ⇌ L-Alanine + Sulfur in the cytosol. Cysteine desulfurase, encoded by k141_135_46.
- 2-Oxoglutarate + L-Cysteine → L-Glutamate + Mercaptopyruvate in the cytosol. Cysteine transaminase (EC 2.6.1.1, 2.6.1.3), encoded by k141_143_29 or k141_33_4 or k141_75_20.
- O-Acetyl-L-serine + Hydrogen sulfide → Acetate + L-Cysteine + H+ in the cytosol. Cysteine synthase (EC 2.5.1.47, 2.5.1.65), encoded by k141_46_49.
- 3-Sulfino-L-alanine + 2-Oxoglutarate + H+ → 3-Sulfinopyruvate + L-Glutamate in the cytosol. ASPA2, encoded by k141_33_4.
- ATP + GTP + H2O + Sulfate → Adenosine 5'-phosphosulfate + GDP + Phosphate + Diphosphate in the cytosol. Sulfate adenyltransferase (EC 2.7.7.4), encoded by k141_46_60 and k141_46_61.
- Adenosine 5'-phosphosulfate + ATP → ADP + H+ + 3'-Phosphoadenylyl sulfate in the cytosol. Adenylyl-sulfate kinase (EC 2.7.1.25), encoded by k141_46_60 or k141_46_62 or (k141_46_60 and k141_46_61).
- 3'-Phosphoadenylyl sulfate + Reduced thioredoxin → 2 H+ + Adenosine 3',5'-bisphosphate + Sulfite + Oxidized thioredoxin in the cytosol. Phosphoadenylyl-sulfate reductase (thioredoxin) (EC 1.8.4.8), encoded by k141_122_15 or k141_129_17 or k141_160_16.
- H2O + Adenosine 3',5'-bisphosphate → AMP + Phosphate in the cytosol. 3',5'-bisphosphate nucleotidase (EC 3.1.3.7, 3.1.3.97), encoded by k141_46_64.
- 5 H+ + 3 NADPH + Sulfite → 3 H2O + Hydrogen sulfide + 3 NADP+ in the cytosol. Sulfite reductase (NADPH2) (EC 1.8.1.2), encoded by k141_157_54 or k141_168_21.
- Acetyl-CoA + L-Serine ⇌ O-Acetyl-L-serine + CoA in the cytosol. Serine O-acetyltransferase (EC 2.3.1.30), encoded by k141_76_57.
- O-Acetyl-L-serine + Reduced thioredoxin + Thiosulfate → Acetate + L-Cysteine + H+ + Sulfite + Oxidized thioredoxin in the cytosol. Cysteine synthase  Thiosulfate (EC 2.5.1.47, 2.5.1.49, 4.2.99.8), encoded by k141_160_38 or k141_46_49.
- O-Acetyl-L-serine + Thiosulfate → Acetate + S-Sulfo-L-cysteine in the cytosol. O-acetyl-L-serine sulfhydrylase (EC 2.5.1.47), encoded by k141_46_49.
- 2 Reduced glutathione + S-Sulfo-L-cysteine → L-Cysteine + Oxidized glutathione + H+ + Sulfite in the cytosol. S-sulfo-L-cysteine sulfite lyase, no gene assigned.

Subsystem: Cysteine Metabolism